2-Oxocarboxylic acid metabolism - Gimesia fumaroli
KEGG pathway gfm01210
Organism: Gimesia fumaroli (Prokaryotes > Bacteria > Planctomycetota > Gimesia)
Genes are placed on KEGG's reference pathway by orthology. The organism may not use every step.
Class: Pathway map

Valine/isoleucine biosynthesis, pyruvate => valine / 2-oxobutanoate => isoleucine (module M00019, complete in this genome)
1. Pyruvate => (S)-2-Acetolactate. (S)-2-Acetolactate + CO2 <=> 2 Pyruvate (R00226, EC 2.2.1.6). Catalysed by acetolactate synthase I/II/III large subunit: ilvG (Enr17x_57350); acetolactate synthase I/III small subunit: ilvH (Enr17x_31630).
2. (S)-2-Acetolactate <=> 3-Hydroxy-3-methyl-2-oxobutanoic acid (R05071, EC 1.1.1.86). Catalysed by ketol-acid reductoisomerase: ilvC (Enr17x_31640).
3. 3-Hydroxy-3-methyl-2-oxobutanoic acid => (R)-2,3-Dihydroxy-3-methylbutanoate. (R)-2,3-Dihydroxy-3-methylbutanoate + NADP+ <=> 3-Hydroxy-3-methyl-2-oxobutanoic acid + NADPH + H+ (R04440, EC 1.1.1.86). Catalysed by ketol-acid reductoisomerase: ilvC.
Alternative to steps 2-3: (S)-2-Acetolactate => (R)-2,3-Dihydroxy-3-methylbutanoate. (R)-2,3-Dihydroxy-3-methylbutanoate + NADP+ <=> (S)-2-Acetolactate + NADPH + H+ (R04439, EC 1.1.1.86). Catalysed by ketol-acid reductoisomerase: ilvC.
4. (R)-2,3-Dihydroxy-3-methylbutanoate => 3-Methyl-2-oxobutanoic acid. (R)-2,3-Dihydroxy-3-methylbutanoate <=> 3-Methyl-2-oxobutanoic acid + H2O (R04441, EC 4.2.1.9). Catalysed by dihydroxy-acid dehydratase: ilvD_1 (Enr17x_35730), ilvD_2 (Enr17x_54900).
5. 3-Methyl-2-oxobutanoic acid <=> L-Valine. L-Valine + 2-Oxoglutarate <=> 3-Methyl-2-oxobutanoic acid + L-Glutamate (R01214, EC 2.6.1.42). Catalysed by branched-chain amino acid aminotransferase: ilvE_1 (Enr17x_02560), dat (Enr17x_31090), ilvE_2 (Enr17x_41760).
6. New starting compound: 2-Oxobutanoate => (S)-2-Aceto-2-hydroxybutanoate. Pyruvate + 2-Oxobutanoate <=> (S)-2-Aceto-2-hydroxybutanoate + CO2 (R08648, EC 2.2.1.6). Catalysed by acetolactate synthase I/II/III large subunit: ilvG; acetolactate synthase I/III small subunit: ilvH.
7. (S)-2-Aceto-2-hydroxybutanoate <=> (R)-3-Hydroxy-3-methyl-2-oxopentanoate (R05069, EC 1.1.1.86). Catalysed by ketol-acid reductoisomerase: ilvC.
8. (R)-3-Hydroxy-3-methyl-2-oxopentanoate => (R)-2,3-Dihydroxy-3-methylpentanoate. (R)-2,3-Dihydroxy-3-methylpentanoate + NADP+ <=> (R)-3-Hydroxy-3-methyl-2-oxopentanoate + NADPH + H+ (R05068, EC 1.1.1.86). Catalysed by ketol-acid reductoisomerase: ilvC.
9. (R)-2,3-Dihydroxy-3-methylpentanoate => (S)-3-Methyl-2-oxopentanoic acid. (R)-2,3-Dihydroxy-3-methylpentanoate <=> (S)-3-Methyl-2-oxopentanoic acid + H2O (R05070, EC 4.2.1.9). Catalysed by dihydroxy-acid dehydratase: ilvD_1, ilvD_2.
10. (S)-3-Methyl-2-oxopentanoic acid <=> L-Isoleucine. L-Isoleucine + 2-Oxoglutarate <=> (S)-3-Methyl-2-oxopentanoic acid + L-Glutamate (R02199, EC 2.6.1.42). Catalysed by branched-chain amino acid aminotransferase: ilvE_1, dat, ilvE_2.

Ornithine biosynthesis, glutamate => ornithine (module M00028, complete in this genome)
1. L-Glutamate => N-Acetyl-L-glutamate. Acetyl-CoA + L-Glutamate <=> CoA + N-Acetyl-L-glutamate (R00259, EC 2.3.1.1). Catalysed by amino-acid N-acetyltransferase: argA (Enr17x_48720); glutamate N-acetyltransferase / amino-acid N-acetyltransferase: argJ (Enr17x_13980).
2. N-Acetyl-L-glutamate => N-Acetyl-L-glutamate 5-phosphate. ATP + N-Acetyl-L-glutamate <=> ADP + N-Acetyl-L-glutamate 5-phosphate (R02649, EC 2.7.2.8). Catalysed by acetylglutamate kinase: argB (Enr17x_39560).
3. N-Acetyl-L-glutamate 5-phosphate => N-Acetyl-L-glutamate 5-semialdehyde. N-Acetyl-L-glutamate 5-semialdehyde + Orthophosphate + NADP+ <=> N-Acetyl-L-glutamate 5-phosphate + NADPH + H+ (R03443, EC 1.2.1.38). Catalysed by N-acetyl-gamma-glutamyl-phosphate reductase: argC (Enr17x_13970).
4. N-Acetyl-L-glutamate 5-semialdehyde => N-Acetylornithine. N-Acetylornithine + 2-Oxoglutarate <=> N-Acetyl-L-glutamate 5-semialdehyde + L-Glutamate (R02283, EC 2.6.1.11). Catalysed by acetylornithine/N-succinyldiaminopimelate aminotransferase: davT (Enr17x_11490), argD (Enr17x_44990).
5. N-Acetylornithine => L-Ornithine. N-Acetylornithine + H2O <=> Acetate + L-Ornithine (R00669, EC 3.5.1.16). Catalysed by acetylornithine deacetylase: argE_1 (Enr17x_26700), argE_2 (Enr17x_45520). Alternatively: N-Acetylornithine + L-Glutamate <=> L-Ornithine + N-Acetyl-L-glutamate (R02282, EC 2.3.1.35). Catalysed by glutamate N-acetyltransferase / amino-acid N-acetyltransferase: argJ.

Citrate cycle, first carbon oxidation, oxaloacetate => 2-oxoglutarate (module M00010, complete in this genome)
1. Oxaloacetate + Acetyl-CoA => Citrate. Citrate + CoA <=> Acetyl-CoA + H2O + Oxaloacetate (R00351, EC 2.3.3.1, 2.3.3.5). Catalysed by citrate synthase: citZ_1 (Enr17x_47930), citZ_2 (Enr17x_54990).
2. Citrate => Isocitrate. Citrate <=> cis-Aconitate + H2O (R01325, EC 4.2.1.3). Catalysed by aconitate hydratase: acn (Enr17x_13010). Then: Isocitrate <=> cis-Aconitate + H2O (R01900, EC 4.2.1.3). Catalysed by aconitate hydratase: acn. Alternatively: Citrate <=> Isocitrate (R01324, EC 4.2.1.3). Catalysed by aconitate hydratase: acn.
3. Isocitrate => 2-Oxoglutarate. Isocitrate + NAD+ <=> 2-Oxoglutarate + CO2 + NADH + H+ (R00709, EC 1.1.1.41). Catalysed by isocitrate dehydrogenase (NAD+): icd (Enr17x_60790).

Leucine biosynthesis, 2-oxoisovalerate => 2-oxoisocaproate (module M00432, complete in this genome)
1. 3-Methyl-2-oxobutanoic acid + Acetyl-CoA => alpha-Isopropylmalate. alpha-Isopropylmalate + CoA <=> Acetyl-CoA + 3-Methyl-2-oxobutanoic acid + H2O (R01213, EC 2.3.3.13). Catalysed by 2-isopropylmalate synthase: leuA_1 (Enr17x_21940), leuA_2 (Enr17x_37420), leuA_3 (Enr17x_41250).
2. alpha-Isopropylmalate => (2R,3S)-3-Isopropylmalate. alpha-Isopropylmalate <=> 2-Isopropylmaleate + H2O (R03968, EC 4.2.1.33). Catalysed by 3-isopropylmalate/(R)-2-methylmalate dehydratase large subunit: leuC (Enr17x_32180); 3-isopropylmalate/(R)-2-methylmalate dehydratase small subunit: leuD (Enr17x_32190). Then: (2R,3S)-3-Isopropylmalate <=> 2-Isopropylmaleate + H2O (R04001, EC 4.2.1.33). Catalysed by 3-isopropylmalate/(R)-2-methylmalate dehydratase large subunit: leuC; 3-isopropylmalate/(R)-2-methylmalate dehydratase small subunit: leuD.
3. (2R,3S)-3-Isopropylmalate => 4-Methyl-2-oxopentanoate. (2R,3S)-3-Isopropylmalate + NAD+ <=> (2S)-2-Isopropyl-3-oxosuccinate + NADH + H+ (R04426, EC 1.1.1.85). Catalysed by 3-isopropylmalate dehydrogenase: leuB (Enr17x_31420). Then: 4-Methyl-2-oxopentanoate + CO2 <=> (2S)-2-Isopropyl-3-oxosuccinate (R01652). Non-enzymatic.

Ectoine biosynthesis, aspartate => ectoine (module M00033, complete in this genome)
1. L-Aspartate => 4-Phospho-L-aspartate. ATP + L-Aspartate <=> ADP + 4-Phospho-L-aspartate (R00480, EC 2.7.2.4). Catalysed by aspartate kinase: lysC (Enr17x_25710).
2. 4-Phospho-L-aspartate => L-Aspartate 4-semialdehyde. L-Aspartate 4-semialdehyde + Orthophosphate + NADP+ <=> 4-Phospho-L-aspartate + NADPH + H+ (R02291, EC 1.2.1.11). Catalysed by aspartate-semialdehyde dehydrogenase: asd (Enr17x_23820).
3. L-Aspartate 4-semialdehyde => L-2,4-Diaminobutanoate. L-Glutamate + L-Aspartate 4-semialdehyde <=> 2-Oxoglutarate + L-2,4-Diaminobutanoate (R06977, EC 2.6.1.76). Catalysed by diaminobutyrate-2-oxoglutarate transaminase: ectB (Enr17x_46770).
4. L-2,4-Diaminobutanoate => N(gamma)-Acetyldiaminobutyrate. L-2,4-Diaminobutanoate + Acetyl-CoA <=> N(gamma)-Acetyldiaminobutyrate + CoA (R06978, EC 2.3.1.178). Catalysed by L-2,4-diaminobutyric acid acetyltransferase: ectA (Enr17x_46760).
5. N(gamma)-Acetyldiaminobutyrate => Ectoine. N(gamma)-Acetyldiaminobutyrate <=> H2O + Ectoine (R06979, EC 4.2.1.108). Catalysed by L-ectoine synthase: ectC (Enr17x_46780).

Isoleucine biosynthesis, pyruvate => 2-oxobutanoate (module M00535, partly present)
1. Pyruvate => (R)-2-Methylmalate. Reaction R07399. No gene is listed for this step.
2. (R)-2-Methylmalate => 2-Methylmaleate. (R)-2-Methylmalate <=> 2-Methylmaleate + H2O (R03896, EC 4.2.1.35). Catalysed by 3-isopropylmalate/(R)-2-methylmalate dehydratase large subunit: leuC; 3-isopropylmalate/(R)-2-methylmalate dehydratase small subunit: leuD.
3. 2-Methylmaleate => D-erythro-3-Methylmalate. 2-Methylmaleate + H2O <=> D-erythro-3-Methylmalate (R03898, EC 4.2.1.35). Catalysed by 3-isopropylmalate/(R)-2-methylmalate dehydratase large subunit: leuC; 3-isopropylmalate/(R)-2-methylmalate dehydratase small subunit: leuD.
4. D-erythro-3-Methylmalate => 2-Oxobutanoate. 2-Oxobutanoate + CO2 + NADH + H+ <=> D-erythro-3-Methylmalate + NAD+ (R00994, EC 1.1.1.85). Catalysed by 3-isopropylmalate dehydrogenase: leuB.

Further reactions
Links 2-Oxoglutarate + L-Phenylalanine and L-Glutamate + Phenylpyruvate. L-Phenylalanine + 2-Oxoglutarate <=> Phenylpyruvate + L-Glutamate (R00694, EC 2.6.1.1). Catalysed by aspartate aminotransferase: Enr17x_47240.
Links 2-Oxoglutarate + L-Tyrosine and L-Glutamate + 3-(4-Hydroxyphenyl)pyruvate. L-Tyrosine + 2-Oxoglutarate <=> 3-(4-Hydroxyphenyl)pyruvate + L-Glutamate (R00734, EC 2.6.1.1). Catalysed by aspartate aminotransferase: Enr17x_47240.
2-Oxoglutarate => Succinyl-CoA. 2 Reduced ferredoxin + Succinyl-CoA + CO2 + 2 H+ <=> 2 Oxidized ferredoxin + 2-Oxoglutarate + CoA (R01197, EC 1.2.7.11, 1.2.7.3). Catalysed by 2-oxoglutarate/2-oxoacid ferredoxin oxidoreductase subunit alpha: korA (Enr17x_52850); 2-oxoglutarate/2-oxoacid ferredoxin oxidoreductase subunit beta: korB (Enr17x_52860).
2-Oxoglutarate => Succinyl-CoA. 2-Oxoglutarate + CoA + NAD+ <=> Succinyl-CoA + CO2 + NADH + H+ (R08549, EC 1.2.1.105). Catalysed by 2-oxoglutarate dehydrogenase E1 component: sucA (Enr17x_40590); dihydrolipoyl dehydrogenase: lpdA (Enr17x_36610), lpd (Enr17x_45550); 2-oxoglutarate dehydrogenase E2 component (dihydrolipoamide succinyltransferase): sucB (Enr17x_45540).
2-Oxoadipate => Glutaryl-CoA. 2-Oxoadipate + CoA + NAD+ <=> Glutaryl-CoA + CO2 + NADH + H+ (R01933, EC 1.2.1.-). Catalysed by dihydrolipoyl dehydrogenase: lpdA, lpd; 2-oxoglutarate dehydrogenase E2 component (dihydrolipoamide succinyltransferase): sucB.
2-Oxoadipate <=> L-2-Aminoadipate. L-2-Aminoadipate + 2-Oxoglutarate <=> 2-Oxoadipate + L-Glutamate (R01939, EC 2.6.1.39). Catalysed by 2-aminoadipate transaminase: lysN (Enr17x_59160).
Pyruvate => Acetyl-CoA. Pyruvate + CoA + NAD+ <=> Acetyl-CoA + CO2 + NADH + H+ (R00209, EC 1.2.1.104). Catalysed by pyruvate dehydrogenase E1 component: aceE (Enr17x_36590); dihydrolipoyl dehydrogenase: lpdA, lpd; pyruvate dehydrogenase E2 component (dihydrolipoyllysine-residue acetyltransferase): aceF (Enr17x_36600).
Pyruvate => Acetyl-CoA. 2 Reduced ferredoxin + Acetyl-CoA + CO2 + 2 H+ <=> 2 Oxidized ferredoxin + Pyruvate + CoA (R01196, EC 1.2.7.11). Catalysed by 2-oxoglutarate/2-oxoacid ferredoxin oxidoreductase subunit alpha: korA; 2-oxoglutarate/2-oxoacid ferredoxin oxidoreductase subunit beta: korB.
3-Methyl-2-oxobutanoic acid => 2-Methylpropanoyl-CoA. 3-Methyl-2-oxobutanoic acid + CoA + NAD+ <=> 2-Methylpropanoyl-CoA + CO2 + NADH + H+ (R01210, EC 1.2.1.25). Catalysed by dihydrolipoyl dehydrogenase: lpdA, lpd.
2-Oxobutanoate <=> (S)-2-Aminobutanoate. (S)-2-Aminobutanoate + 2-Oxoglutarate <=> 2-Oxobutanoate + L-Glutamate (R10991, EC 2.6.1.42). Catalysed by branched-chain amino acid aminotransferase: ilvE_1, dat, ilvE_2.
(S)-3-Methyl-2-oxopentanoic acid => (S)-2-Methylbutanoyl-CoA. (S)-3-Methyl-2-oxopentanoic acid + CoA + NAD+ <=> (S)-2-Methylbutanoyl-CoA + CO2 + NADH + H+ (R03171, EC 1.2.1.25). Catalysed by dihydrolipoyl dehydrogenase: lpdA, lpd.
Oxaloacetate <=> L-Aspartate. L-Aspartate + 2-Oxoglutarate <=> Oxaloacetate + L-Glutamate (R00355, EC 2.6.1.1). Catalysed by aspartate aminotransferase: Enr17x_47240.
alpha-Isopropylmalate => (2R,3S)-3-Isopropylmalate. (2R,3S)-3-Isopropylmalate <=> alpha-Isopropylmalate (R10170, EC 4.2.1.33). Catalysed by 3-isopropylmalate/(R)-2-methylmalate dehydratase large subunit: leuC; 3-isopropylmalate/(R)-2-methylmalate dehydratase small subunit: leuD.
(2R,3S)-3-Isopropylmalate => 4-Methyl-2-oxopentanoate. (2R,3S)-3-Isopropylmalate + NAD+ <=> 4-Methyl-2-oxopentanoate + CO2 + NADH + H+ (R10052, EC 1.1.1.85). Catalysed by 3-isopropylmalate dehydrogenase: leuB.
4-Methyl-2-oxopentanoate <=> L-Leucine. L-Leucine + 2-Oxoglutarate <=> 4-Methyl-2-oxopentanoate + L-Glutamate (R01090, EC 2.6.1.42). Catalysed by branched-chain amino acid aminotransferase: ilvE_1, dat, ilvE_2.
4-Methyl-2-oxopentanoate => 3-Methylbutanoyl-CoA. 4-Methyl-2-oxopentanoate + CoA + NAD+ <=> 3-Methylbutanoyl-CoA + CO2 + NADH + H+ (R01651, EC 1.2.1.25). Catalysed by dihydrolipoyl dehydrogenase: lpdA, lpd.
L-Alanine <=> Pyruvate. L-Alanine + Glyoxylate <=> Pyruvate + Glycine (R00369, EC 2.6.1.44, 2.6.1.-). Catalysed by alanine-glyoxylate transaminase / serine-glyoxylate transaminase / serine-pyruvate transaminase: pucG (Enr17x_49240); 2-aminoadipate transaminase: lysN.
2-(2'-Methylthio)ethylmalic acid <=> 3-(2'-Methylthio)ethylmalic acid (R08620, EC 4.2.1.170). Catalysed by 3-isopropylmalate/(R)-2-methylmalate dehydratase large subunit: leuC.
Links 2-Oxo-5-methylthiopentanoic acid and Homomethionine. 2-Oxo-5-methylthiopentanoic acid + L-Amino acid <=> Homomethionine + 2-Oxo acid (R08622, EC 2.6.1.-). Catalysed by branched-chain amino acid aminotransferase: ilvE_1, dat, ilvE_2.
2-(3'-Methylthio)propylmalic acid <=> 3-(3'-Methylthio)propylmalic acid (R08624, EC 4.2.1.170). Catalysed by 3-isopropylmalate/(R)-2-methylmalate dehydratase large subunit: leuC.
Links 2-Oxo-6-methylthiohexanoic acid and Dihomomethionine. 2-Oxo-6-methylthiohexanoic acid + L-Amino acid <=> Dihomomethionine + 2-Oxo acid (R08626, EC 2.6.1.-). Catalysed by branched-chain amino acid aminotransferase: ilvE_1, dat, ilvE_2.
2-(4'-Methylthio)butylmalic acid <=> 3-(4'-Methylthio)butylmalic acid (R08628, EC 4.2.1.170). Catalysed by 3-isopropylmalate/(R)-2-methylmalate dehydratase large subunit: leuC.
2-(5'-Methylthio)pentylmalic acid <=> 3-(5'-Methylthio)pentylmalic acid (R08634, EC 4.2.1.170). Catalysed by 3-isopropylmalate/(R)-2-methylmalate dehydratase large subunit: leuC.
2-(6'-Methylthio)hexylmalic acid <=> 3-(6'-Methylthio)hexylmalic acid (R08641, EC 4.2.1.170). Catalysed by 3-isopropylmalate/(R)-2-methylmalate dehydratase large subunit: leuC.
2-(7'-Methylthio)heptylmalic acid <=> 3-(7'-Methylthio)heptylmalic acid (R08645, EC 4.2.1.170). Catalysed by 3-isopropylmalate/(R)-2-methylmalate dehydratase large subunit: leuC.

Modules complete in this genome
Valine/isoleucine biosynthesis, pyruvate => valine / 2-oxobutanoate => isoleucine (M00019)
Ornithine biosynthesis, glutamate => ornithine (M00028)
Ectoine biosynthesis, aspartate => ectoine (M00033)
Citrate cycle, first carbon oxidation, oxaloacetate => 2-oxoglutarate (M00010)
Citrate cycle, second carbon oxidation, 2-oxoglutarate => oxaloacetate (M00011)
Leucine biosynthesis, 2-oxoisovalerate => 2-oxoisocaproate (M00432)
Pyruvate oxidation, pyruvate => acetyl-CoA (M00307)
